Inositol phosphate metabolism in an organism or community that the file does not name
Subsystem of SRR9220351.asm1 (Gibbons-Lab/2021_microbiome_course_data), a genome-scale metabolic model of an organism or community that the file does not name. It holds 3 reactions and 2 genes.
The model file names no subsystems; reactions are grouped by the subsystem or pathway that their identifiers have in BiGG, VMH, KEGG or MetaCyc, so a group may be only a fragment of its pathway.

1. Myo Inositol 1 phosphate synthase (MI1PS), EC 5.5.1.4
   D-Glucose 6-phosphate → 1D-myo-Inositol 1-phosphate  (cytosol)
   Genes: k141_174_9

2. 1D-myo-inositol-3-phosphate lyase (isomerizing) (MI3PS), EC 5.5.1.4
   D-Glucose 6-phosphate ⇌ 1D-myo-Inositol 3-phosphate  (cytosol)

3. 1D-myo-Inositol 3-phosphate phosphohydrolase (MI3PP), EC 3.1.3.25
   H2O + 1D-myo-Inositol 3-phosphate → Myo-Inositol + Phosphate  (cytosol)
   Genes: k141_200_50

Genes: k141_174_9, k141_200_50